A KEGG organism pathway
Organism: Arabidopsis thaliana (thale cress) (Eukaryotes > Plants > Eudicots > Mustard family) (part 3 of 15)

Reaction sequence 12
Step 6: New starting compound: 2-Oxobutanoate <=> (S)-2-Aceto-2-hydroxybutanoate. Pyruvate + 2-Oxobutanoate <=> (S)-2-Aceto-2-hydroxybutanoate + CO2 (R08648, EC 2.2.1.6). Catalysed by acetolactate synthase I/II/III large subunit: CSR1; acetolactate synthase I/III small subunit: AT2G31810, VAT1.
Step 7: (S)-2-Aceto-2-hydroxybutanoate <=> (R)-3-Hydroxy-3-methyl-2-oxopentanoate (R05069, EC 1.1.1.86). Catalysed by ketol-acid reductoisomerase: AT3G58610.
Step 8: (R)-3-Hydroxy-3-methyl-2-oxopentanoate => (R)-2,3-Dihydroxy-3-methylpentanoate. (R)-2,3-Dihydroxy-3-methylpentanoate + NADP+ <=> (R)-3-Hydroxy-3-methyl-2-oxopentanoate + NADPH + H+ (R05068, EC 1.1.1.86). Catalysed by ketol-acid reductoisomerase: AT3G58610.
Step 9: (R)-2,3-Dihydroxy-3-methylpentanoate <=> (S)-3-Methyl-2-oxopentanoic acid. (R)-2,3-Dihydroxy-3-methylpentanoate <=> (S)-3-Methyl-2-oxopentanoic acid + H2O (R05070, EC 4.2.1.9). Catalysed by dihydroxy-acid dehydratase: AT3G23940.
Step 10: (S)-3-Methyl-2-oxopentanoic acid <=> L-Isoleucine. L-Isoleucine + 2-Oxoglutarate <=> (S)-3-Methyl-2-oxopentanoic acid + L-Glutamate (R02199, EC 2.6.1.42). Catalysed by branched-chain amino acid aminotransferase: BCAT-1, BCAT-2, BCAT7, AT1G50110, BCAT3, ATBCAT-5.

Reaction sequence 13
Step 1: alpha-D-Glucose <=> alpha-D-Glucose 6-phosphate. ATP + alpha-D-Glucose <=> ADP + alpha-D-Glucose 6-phosphate (R01786, EC 2.7.1.1). Catalysed by hexokinase: HXK3 (AT1G47840), HKL1 (AT1G50460), HXK2 (AT2G19860), ATHXK4 (AT3G20040), HXK1 (AT4G29130), HKL3 (AT4G37840).
Step 2: alpha-D-Glucose 6-phosphate <=> D-Fructose 6-phosphate. Reaction R13199 (PGI1, AT5G42740), as in step 9 of reaction sequence 11.
Step 3: D-Fructose 6-phosphate <=> D-Fructose 1,6-bisphosphate. ATP + D-Fructose 6-phosphate <=> ADP + D-Fructose 1,6-bisphosphate (R00756, EC 2.7.1.11). Catalysed by 6-phosphofructokinase 1: PFK5 (AT2G22480), PFK3 (AT4G26270), PFK1 (AT4G29220), PFK6 (AT4G32840), PFK2 (AT5G47810), PFK7 (AT5G56630), PFK4 (AT5G61580).
Step 4: D-Fructose 1,6-bisphosphate <=> Glycerone phosphate + D-Glyceraldehyde 3-phosphate. Reaction R01068 (PDE345, FBA1, FBA6, FBA8, FBA7, FBA5, FBA2, FBA4), as in step 5 of reaction sequence 6.
Step 5: Glycerone phosphate <=> D-Glyceraldehyde 3-phosphate. Reaction R01015 (TIM, TPI), as in step 4 of reaction sequence 6.
Step 6: D-Glyceraldehyde 3-phosphate <=> 3-Phospho-D-glyceroyl phosphate. Reaction R01061 (GAPC2, GAPCP-2, GAPCP-1, GAPC1), as in step 3 of reaction sequence 6. Alternatively: Reaction R01063 (GAPA-2, GAPB, GAPA), as in step 3 of reaction sequence 6.
Step 7: 3-Phospho-D-glyceroyl phosphate <=> 3-Phospho-D-glycerate. Reaction R01512 (AT1G56190, PGK, PGK1), as in step 2 of reaction sequence 6.
Step 8: 3-Phospho-D-glycerate <=> 2-Phospho-D-glycerate. 2-Phospho-D-glycerate <=> 3-Phospho-D-glycerate (R01518, EC 5.4.2.11, 5.4.2.12). Catalysed by 2,3-bisphosphoglycerate-dependent phosphoglycerate mutase: AT1G22170, PGM (AT1G78050); 2,3-bisphosphoglycerate-independent phosphoglycerate mutase: iPGAM1 (AT1G09780), iPGAM2 (AT3G08590); 2,3-bisphosphoglycerate-dependent phosphoglycerate mutase: AT3G50520.
Step 9: 2-Phospho-D-glycerate <=> Phosphoenolpyruvate. 2-Phospho-D-glycerate <=> Phosphoenolpyruvate + H2O (R00658, EC 4.2.1.11). Catalysed by enolase 1/2/3: ENO1 (AT1G74030), ENOC (AT2G29560), LOS2 (AT2G36530).
Step 10: Phosphoenolpyruvate <=> Pyruvate. ATP + Pyruvate <=> ADP + Phosphoenolpyruvate (R00200, EC 2.7.1.40). Catalysed by pyruvate kinase: PKp3 (AT1G32440), AT2G36580, AT3G04050, PKP-ALPHA (AT3G22960), AT3G25960, AT3G49160, AT3G52990, AT3G55650, AT3G55810, AT4G26390, AT5G08570, PKP-BETA1 (AT5G52920), AT5G56350, AT5G63680.

Reaction sequence 14 (genes listed for only part of it)
Step 1: Geranylgeranyl diphosphate <=> Prephytoene diphosphate. 2 Geranylgeranyl diphosphate <=> Diphosphate + Prephytoene diphosphate (R02065, EC 2.5.1.32). Catalysed by 15-cis-phytoene synthase: PSY (AT5G17230).
Step 2: Prephytoene diphosphate <=> 15-cis-Phytoene. Prephytoene diphosphate <=> Diphosphate + 15-cis-Phytoene (R04218, EC 2.5.1.32). Catalysed by 15-cis-phytoene synthase: PSY.
Step 3: 15-cis-Phytoene <=> 15,9'-dicis-Phytofluene. 15-cis-Phytoene + Plastoquinone <=> 15,9'-dicis-Phytofluene + Plastoquinol (R09653, EC 1.3.5.5). Catalysed by 15-cis-phytoene desaturase: PDS3 (AT4G14210).
Step 4: 15,9'-dicis-Phytofluene <=> 9,15,9'-tricis-zeta-Carotene. 15,9'-dicis-Phytofluene + Plastoquinone <=> 9,15,9'-tricis-zeta-Carotene + Plastoquinol (R09654, EC 1.3.5.5). Catalysed by 15-cis-phytoene desaturase: PDS3.
Step 5: 9,15,9'-tricis-zeta-Carotene <=> 9,9'-dicis-zeta-Carotene (R09655, EC 5.2.1.12). Catalysed by zeta-carotene isomerase: Z-ISO (AT1G10830).
Step 6: 9,9'-dicis-zeta-Carotene <=> 7,9,9'-tricis-Neurosporene. 9,9'-dicis-zeta-Carotene + Quinone <=> 7,9,9'-tricis-Neurosporene + Hydroquinone (R09656, EC 1.3.5.6). Catalysed by zeta-carotene desaturase: ZDS (AT3G04870).
Step 7: 7,9,9'-tricis-Neurosporene <=> 7,9,7',9'-tetracis-Lycopene. 7,9,9'-tricis-Neurosporene + Quinone <=> 7,9,7',9'-tetracis-Lycopene + Hydroquinone (R09658, EC 1.3.5.6). Catalysed by zeta-carotene desaturase: ZDS.
Step 8: 7,9,7',9'-tetracis-Lycopene <=> Lycopene (R07512, EC 5.2.1.13). Catalysed by prolycopene isomerase: CRTISO (AT1G06820).
Step 9: From the product of step 2: 15-cis-Phytoene <=> all-trans-Phytofluene. Reaction R09692. No gene is listed for this step.
Step 10: all-trans-Phytofluene <=> all-trans-zeta-Carotene. all-trans-Phytofluene + Acceptor <=> all-trans-zeta-Carotene + Reduced acceptor (R04787, EC 1.3.5.5). Catalysed by 15-cis-phytoene desaturase: PDS3.
Step 11: all-trans-zeta-Carotene <=> all-trans-Neurosporene. all-trans-zeta-Carotene + Reduced acceptor + Oxygen <=> all-trans-Neurosporene + 2 H2O + Acceptor (R04798, EC 1.3.5.6). Catalysed by zeta-carotene desaturase: ZDS.
Step 12: all-trans-Neurosporene <=> Lycopene. all-trans-Neurosporene + Reduced acceptor + Oxygen <=> Lycopene + Acceptor + 2 H2O (R04800, EC 1.3.5.6). Catalysed by zeta-carotene desaturase: ZDS.

Reaction sequence 15
Step 1: D-Ribulose 1,5-bisphosphate <=> 2-Phosphoglycolate + 3-Phospho-D-glycerate. D-Ribulose 1,5-bisphosphate + Oxygen <=> 3-Phospho-D-glycerate + 2-Phosphoglycolate (R03140, EC 4.1.1.39). Catalysed by ribulose-bisphosphate carboxylase large chain: rbcL; ribulose-bisphosphate carboxylase small chain: RBCS1A, RBCS3B, RBCS2B, RBCS1B.
Step 2: 2-Phosphoglycolate <=> Glycolate. 2-Phosphoglycolate + H2O <=> Glycolate + Orthophosphate (R01334, EC 3.1.3.18). Catalysed by phosphoglycolate phosphatase: PGLP1 (AT5G36700), AT5G36790, PGLP2 (AT5G47760).
Step 3: Glycolate + Oxygen <=> Glyoxylate + Hydrogen peroxide (R00475, EC 1.1.3.15). Catalysed by (S)-2-hydroxy-acid oxidase: HAOX1 (AT3G14130), HAOX2 (AT3G14150), GOX2 (AT3G14415), GOX1 (AT3G14420), GOX3 (AT4G18360).
Step 4: Hydrogen peroxide => Oxygen. 2 Hydrogen peroxide <=> Oxygen + 2 H2O (R00009, EC 1.11.1.6). Catalysed by catalase: CAT3 (AT1G20620), CAT1 (AT1G20630), CAT2 (AT4G35090).
Step 5: From the product of step 3: Glyoxylate + L-Glutamate <=> 2-Oxoglutarate + Glycine. Glycine + 2-Oxoglutarate <=> Glyoxylate + L-Glutamate (R00372, EC 2.6.1.4, 2.6.1.44). Catalysed by alanine-glyoxylate transaminase / (R)-3-amino-2-methylpropionate-pyruvate transaminase: AGT3 (AT2G38400), PYD4 (AT3G08860), AGT2 (AT4G39660); alanine-glyoxylate transaminase / serine-glyoxylate transaminase / serine-pyruvate transaminase: AGT (AT2G13360); glutamate--glyoxylate aminotransferase: GGT1 (AT1G23310), AOAT2 (AT1G70580).
- Alternative to step 5: Glyoxylate <=> Glycine. L-Alanine + Glyoxylate <=> Pyruvate + Glycine (R00369, EC 2.6.1.44). Catalysed by alanine-glyoxylate transaminase / (R)-3-amino-2-methylpropionate-pyruvate transaminase: AGT3, PYD4, AGT2; alanine-glyoxylate transaminase / serine-glyoxylate transaminase / serine-pyruvate transaminase: AGT; glutamate--glyoxylate aminotransferase: GGT1, AOAT2.
Step 6: Glycine <=> L-Serine. 5,10-Methylenetetrahydrofolate + Glycine + H2O <=> Tetrahydrofolate + L-Serine (R00945, EC 2.1.2.1). Catalysed by glycine hydroxymethyltransferase: SHM6 (AT1G22020), SHM7 (AT1G36370), EDA36 (AT4G13890), SHM4 (AT4G13930), SHM3 (AT4G32520), SHM1 (AT4G37930), SHM2 (AT5G26780).
Step 7: L-Serine + Glyoxylate <=> Hydroxypyruvate + Glycine (R00588, EC 2.6.1.45). Catalysed by alanine-glyoxylate transaminase / serine-glyoxylate transaminase / serine-pyruvate transaminase: AGT.
Step 8: Hydroxypyruvate <=> D-Glycerate. D-Glycerate + NAD+ <=> Hydroxypyruvate + NADH + H+ (R01388, EC 1.1.1.29, 1.1.1.81). Catalysed by glycerate dehydrogenase: HPR (AT1G68010); glyoxylate/hydroxypyruvate reductase: HPR3 (AT1G12550), AT1G79870. Alternatively: D-Glycerate + NADP+ <=> Hydroxypyruvate + NADPH + H+ (R01392, EC 1.1.1.79, 1.1.1.81). Catalysed by glyoxylate/hydroxypyruvate reductase: HPR3, AT1G79870; glyoxylate/succinic semialdehyde reductase: GLYR2 (AT1G17650), GLYR1 (AT3G25530).
Step 9: D-Glycerate <=> 3-Phospho-D-glycerate. ATP + D-Glycerate <=> ADP + 3-Phospho-D-glycerate (R01514, EC 2.7.1.31). Catalysed by D-glycerate 3-kinase: AT1G80380.
Step 10: From the product of step 7: Glycine <=> Ammonia. Glycine + Tetrahydrofolate + NAD+ <=> 5,10-Methylenetetrahydrofolate + Ammonia + CO2 + NADH + H+ (R01221, EC 1.4.1.27). Catalysed by glycine cleavage system P protein (glycine dehydrogenase): GLDP2 (AT2G26080), GLDP1 (AT4G33010); dihydrolipoyl dehydrogenase: mtLPD1, LPD1, mtLPD2, AT4G16155; glycine cleavage system T protein (aminomethyltransferase): AT1G11860; glycine cleavage system H protein: AT1G32470, AT2G35120, GDCH (AT2G35370).

Reaction sequence 16
Step 1: 5-Phospho-alpha-D-ribose 1-diphosphate <=> 1-(5-Phospho-D-ribosyl)-ATP. 1-(5-Phospho-D-ribosyl)-ATP + Diphosphate <=> ATP + 5-Phospho-alpha-D-ribose 1-diphosphate (R01071, EC 2.4.2.17). Catalysed by ATP phosphoribosyltransferase: ATP-PRT2 (AT1G09795), ATP-PRT1 (AT1G58080).
Step 2: 1-(5-Phospho-D-ribosyl)-ATP <=> Phosphoribosyl-AMP. 1-(5-Phospho-D-ribosyl)-ATP + H2O <=> Phosphoribosyl-AMP + Diphosphate (R04035, EC 3.6.1.31). Catalysed by phosphoribosyl-AMP cyclohydrolase / phosphoribosyl-ATP pyrophosphohydrolase: AT-IE (AT1G31860).
Step 3: Phosphoribosyl-AMP <=> 5-(5-Phospho-D-ribosylaminoformimino)-1-(5-phosphoribosyl)-imidazole-4-carboxamide. Phosphoribosyl-AMP + H2O <=> 5-(5-Phospho-D-ribosylaminoformimino)-1-(5-phosphoribosyl)-imidazole-4-carboxamide (R04037, EC 3.5.4.19). Catalysed by phosphoribosyl-AMP cyclohydrolase / phosphoribosyl-ATP pyrophosphohydrolase: AT-IE.
Step 4: 5-(5-Phospho-D-ribosylaminoformimino)-1-(5-phosphoribosyl)-imidazole-4-carboxamide <=> N-(5'-Phospho-D-1'-ribulosylformimino)-5-amino-1-(5''-phospho-D-ribosyl)-4-imidazolecarboxamide (R04640, EC 5.3.1.16). Catalysed by phosphoribosylformimino-5-aminoimidazole carboxamide ribotide isomerase: APG10 (AT2G36230).
Step 5: N-(5'-Phospho-D-1'-ribulosylformimino)-5-amino-1-(5''-phospho-D-ribosyl)-4-imidazolecarboxamide <=> D-erythro-1-(Imidazol-4-yl)glycerol 3-phosphate. N-(5'-Phospho-D-1'-ribulosylformimino)-5-amino-1-(5''-phospho-D-ribosyl)-4-imidazolecarboxamide + L-Glutamine <=> D-erythro-1-(Imidazol-4-yl)glycerol 3-phosphate + 1-(5'-Phosphoribosyl)-5-amino-4-imidazolecarboxamide + L-Glutamate (R04558, EC 4.3.2.10). Catalysed by imidazole glycerol-phosphate synthase: AT-HF (AT4G26900).
Step 6: D-erythro-1-(Imidazol-4-yl)glycerol 3-phosphate <=> 3-(Imidazol-4-yl)-2-oxopropyl phosphate. D-erythro-1-(Imidazol-4-yl)glycerol 3-phosphate <=> 3-(Imidazol-4-yl)-2-oxopropyl phosphate + H2O (R03457, EC 4.2.1.19). Catalysed by imidazoleglycerol-phosphate dehydratase: IGPD (AT3G22425), HISN5B (AT4G14910).
Step 7: 3-(Imidazol-4-yl)-2-oxopropyl phosphate <=> L-Histidinol phosphate. L-Histidinol phosphate + 2-Oxoglutarate <=> 3-(Imidazol-4-yl)-2-oxopropyl phosphate + L-Glutamate (R03243, EC 2.6.1.9). Catalysed by histidinol-phosphate aminotransferase: HISN6B (AT1G71920), HPA1 (AT5G10330).
Step 8: L-Histidinol phosphate <=> L-Histidinol. L-Histidinol phosphate + H2O <=> L-Histidinol + Orthophosphate (R03013, EC 3.1.3.15). Catalysed by inositol-phosphate phosphatase / L-galactose 1-phosphate phosphatase / histidinol-phosphatase: IMPL2 (AT4G39120).
Step 9: L-Histidinol <=> L-Histidinal. L-Histidinol + NAD+ <=> L-Histidinal + NADH + H+ (R03012, EC 1.1.1.23). Catalysed by histidinol dehydrogenase: HDH (AT5G63890).
Step 10: L-Histidinal <=> L-Histidine. L-Histidinal + H2O + NAD+ <=> L-Histidine + NADH + H+ (R01163, EC 1.1.1.23). Catalysed by histidinol dehydrogenase: HDH.

Reaction sequence 17 (genes listed for only part of it)
Step 1: 5-Phospho-alpha-D-ribose 1-diphosphate + L-Glutamine <=> 5-Phosphoribosylamine. 5-Phosphoribosylamine + Diphosphate + L-Glutamate <=> L-Glutamine + 5-Phospho-alpha-D-ribose 1-diphosphate + H2O (R01072, EC 2.4.2.14). Catalysed by amidophosphoribosyltransferase: ASE1 (AT2G16570), ASE2 (AT4G34740), ASE3 (AT4G38880).
Step 2: 5-Phosphoribosylamine <=> 5'-Phosphoribosylglycinamide. ATP + 5-Phosphoribosylamine + Glycine <=> ADP + Orthophosphate + 5'-Phosphoribosylglycinamide (R04144, EC 6.3.4.13). Catalysed by phosphoribosylamine---glycine ligase: PUR2 (AT1G09830).
Step 3: 5'-Phosphoribosylglycinamide <=> 5'-Phosphoribosyl-N-formylglycinamide. 10-Formyltetrahydrofolate + 5'-Phosphoribosylglycinamide <=> Tetrahydrofolate + 5'-Phosphoribosyl-N-formylglycinamide (R04325, EC 2.1.2.2). Catalysed by phosphoribosylglycinamide formyltransferase: AT1G31220.
Step 4: 5'-Phosphoribosyl-N-formylglycinamide <=> 2-(Formamido)-N1-(5'-phosphoribosyl)acetamidine. ATP + 5'-Phosphoribosyl-N-formylglycinamide + L-Glutamine + H2O <=> ADP + Orthophosphate + 2-(Formamido)-N1-(5'-phosphoribosyl)acetamidine + L-Glutamate (R04463, EC 6.3.5.3). Catalysed by phosphoribosylformylglycinamidine synthase: PUR4 (AT1G74260).
Step 5: 2-(Formamido)-N1-(5'-phosphoribosyl)acetamidine <=> Aminoimidazole ribotide. ATP + 2-(Formamido)-N1-(5'-phosphoribosyl)acetamidine <=> ADP + Orthophosphate + Aminoimidazole ribotide (R04208, EC 6.3.3.1). Catalysed by phosphoribosylformylglycinamidine cyclo-ligase: PUR5 (AT3G55010).
Step 6: Aminoimidazole ribotide <=> 5-Carboxyamino-1-(5-phospho-D-ribosyl)imidazole. Reaction R07404. No gene is listed for this step.
Step 7: 5-Carboxyamino-1-(5-phospho-D-ribosyl)imidazole <=> 1-(5-Phospho-D-ribosyl)-5-amino-4-imidazolecarboxylate. Reaction R07405. No gene is listed for this step.
- Alternative to steps 6-7: Aminoimidazole ribotide <=> 1-(5-Phospho-D-ribosyl)-5-amino-4-imidazolecarboxylate. 1-(5-Phospho-D-ribosyl)-5-amino-4-imidazolecarboxylate <=> Aminoimidazole ribotide + CO2 (R04209, EC 4.1.1.21). Catalysed by phosphoribosylaminoimidazole carboxylase: AT2G37690.
Step 8: 1-(5-Phospho-D-ribosyl)-5-amino-4-imidazolecarboxylate <=> 1-(5'-Phosphoribosyl)-5-amino-4-(N-succinocarboxamide)-imidazole. ATP + 1-(5-Phospho-D-ribosyl)-5-amino-4-imidazolecarboxylate + L-Aspartate <=> ADP + Orthophosphate + 1-(5'-Phosphoribosyl)-5-amino-4-(N-succinocarboxamide)-imidazole (R04591, EC 6.3.2.6). Catalysed by phosphoribosylaminoimidazole-succinocarboxamide synthase: PUR7 (AT3G21110).
Step 9: 1-(5'-Phosphoribosyl)-5-amino-4-(N-succinocarboxamide)-imidazole <=> 1-(5'-Phosphoribosyl)-5-amino-4-imidazolecarboxamide. 1-(5'-Phosphoribosyl)-5-amino-4-(N-succinocarboxamide)-imidazole <=> Fumarate + 1-(5'-Phosphoribosyl)-5-amino-4-imidazolecarboxamide (R04559, EC 4.3.2.2). Catalysed by adenylosuccinate lyase: AT1G36280, AT4G18440.
Step 10: 1-(5'-Phosphoribosyl)-5-amino-4-imidazolecarboxamide <=> 1-(5'-Phosphoribosyl)-5-formamido-4-imidazolecarboxamide. 10-Formyltetrahydrofolate + 1-(5'-Phosphoribosyl)-5-amino-4-imidazolecarboxamide <=> Tetrahydrofolate + 1-(5'-Phosphoribosyl)-5-formamido-4-imidazolecarboxamide (R04560, EC 2.1.2.3). Catalysed by phosphoribosylaminoimidazolecarboxamide formyltransferase / IMP cyclohydrolase: AT2G35040.
Step 11: 1-(5'-Phosphoribosyl)-5-formamido-4-imidazolecarboxamide <=> IMP. IMP + H2O <=> 1-(5'-Phosphoribosyl)-5-formamido-4-imidazolecarboxamide (R01127, EC 3.5.4.10). Catalysed by phosphoribosylaminoimidazolecarboxamide formyltransferase / IMP cyclohydrolase: AT2G35040.

Reaction sequence 18 (genes listed for only part of it)
Step 1: L-Methionine <=> S-Adenosyl-L-methionine. Orthophosphate + Diphosphate + S-Adenosyl-L-methionine <=> ATP + L-Methionine + H2O (R00177, EC 2.5.1.6). Catalysed by S-adenosylmethionine synthetase: SAM1 (AT1G02500), MAT3 (AT2G36880), MTO3 (AT3G17390), SAM-2 (AT4G01850).
Step 2: S-Adenosyl-L-methionine <=> S-Adenosylmethioninamine. S-Adenosyl-L-methionine + H+ <=> S-Adenosylmethioninamine + CO2 (R00178, EC 4.1.1.50). Catalysed by S-adenosylmethionine decarboxylase: SAMDC (AT3G02470), AT3G25570, AT5G15950, BUD2 (AT5G18930).
Step 3: S-Adenosylmethioninamine <=> 5'-Methylthioadenosine. S-Adenosylmethioninamine + Putrescine <=> 5'-Methylthioadenosine + Spermidine (R01920, EC 2.5.1.16). Catalysed by spermidine synthase: SPDS1 (AT1G23820), SPDS2 (AT1G70310), SPDS3 (AT5G53120).
Step 4: 5'-Methylthioadenosine <=> 5-Methylthio-D-ribose. 5'-Methylthioadenosine + H2O <=> Adenine + 5-Methylthio-D-ribose (R01401, EC 3.2.2.16). Catalysed by 5'-methylthioadenosine nucleosidase: AT4G34840, MTN1 (AT4G38800).
Step 5: 5-Methylthio-D-ribose <=> S-Methyl-5-thio-D-ribose 1-phosphate. ATP + 5-Methylthio-D-ribose <=> ADP + S-Methyl-5-thio-D-ribose 1-phosphate (R04143, EC 2.7.1.100). Catalysed by 5-methylthioribose kinase: MTK (AT1G49820).
Step 6: S-Methyl-5-thio-D-ribose 1-phosphate <=> S-Methyl-5-thio-D-ribulose 1-phosphate (R04420, EC 5.3.1.23). Catalysed by methylthioribose-1-phosphate isomerase: AT2G05830.
Step 7: S-Methyl-5-thio-D-ribulose 1-phosphate <=> 2,3-Diketo-5-methylthiopentyl-1-phosphate. S-Methyl-5-thio-D-ribulose 1-phosphate <=> 2,3-Diketo-5-methylthiopentyl-1-phosphate + H2O (R07392, EC 4.2.1.109). Catalysed by methylthioribulose 1-phosphate dehydratase / enolase-phosphatase E1: AT5G53850.
Step 8: 2,3-Diketo-5-methylthiopentyl-1-phosphate <=> 2-Hydroxy-3-keto-5-methylthiopentenyl-1-phosphate. Reaction R07393. No gene is listed for this step.
Step 9: 2-Hydroxy-3-keto-5-methylthiopentenyl-1-phosphate <=> 1,2-Dihydroxy-5-(methylthio)pent-1-en-3-one. Reaction R07394. No gene is listed for this step.
- Alternative to steps 8-9: 2,3-Diketo-5-methylthiopentyl-1-phosphate <=> 1,2-Dihydroxy-5-(methylthio)pent-1-en-3-one. 2,3-Diketo-5-methylthiopentyl-1-phosphate + H2O <=> 1,2-Dihydroxy-5-(methylthio)pent-1-en-3-one + Orthophosphate (R07395, EC 3.1.3.77). Catalysed by methylthioribulose 1-phosphate dehydratase / enolase-phosphatase E1: AT5G53850.
Step 10: 1,2-Dihydroxy-5-(methylthio)pent-1-en-3-one <=> 4-Methylthio-2-oxobutanoic acid. 1,2-Dihydroxy-5-(methylthio)pent-1-en-3-one + Oxygen <=> 4-Methylthio-2-oxobutanoic acid + Formate (R07364, EC 1.13.11.54). Catalysed by 1,2-dihydroxy-3-keto-5-methylthiopentene dioxygenase: ARD3 (AT2G26400), ATARD2 (AT4G14710), ARD1 (AT4G14716), ARD4 (AT5G43850).
Step 11: 4-Methylthio-2-oxobutanoic acid => L-Methionine. 4-Methylthio-2-oxobutanoic acid + L-Glutamate <=> L-Methionine + 2-Oxoglutarate (R07396, EC 2.6.1.5). Catalysed by tyrosine aminotransferase: TAT3 (AT2G24850), AT4G23590, AT4G28410, AT4G28420, AT5G36160, TAT7 (AT5G53970). Alternatively: L-Glutamine + 4-Methylthio-2-oxobutanoic acid <=> 2-Oxoglutaramate + L-Methionine (R12507, EC 2.6.1.117). Catalysed by L-glutamine---4-(methylsulfanyl)-2-oxobutanoate aminotransferase: AT1G77670.

Reaction sequence 19
Step 1: L-Glutamate <=> L-Glutamyl-tRNA(Glu). tRNA(Glu) + L-Glutamate + ATP <=> L-Glutamyl-tRNA(Glu) + Diphosphate + AMP (R05578, EC 6.1.1.17). Catalysed by glutamyl-tRNA synthetase: AT5G26710, ERS (AT5G64050).
Step 2: L-Glutamyl-tRNA(Glu) <=> (S)-4-Amino-5-oxopentanoate. L-Glutamyl-tRNA(Glu) + NADPH + H+ <=> (S)-4-Amino-5-oxopentanoate + tRNA(Glu) + NADP+ (R04109, EC 1.2.1.70). Catalysed by glutamyl-tRNA reductase: HEMA2 (AT1G09940), HEMA1 (AT1G58290), HEMA3 (AT2G31250).
Step 3: (S)-4-Amino-5-oxopentanoate <=> 5-Aminolevulinate. 5-Aminolevulinate <=> (S)-4-Amino-5-oxopentanoate (R02272, EC 5.4.3.8). Catalysed by glutamate-1-semialdehyde 2,1-aminomutase: GSA2 (AT3G48730), GSA1 (AT5G63570).
Step 4: 5-Aminolevulinate <=> Porphobilinogen. 2 5-Aminolevulinate <=> Porphobilinogen + 2 H2O (R00036, EC 4.2.1.24). Catalysed by porphobilinogen synthase: hemb2 (AT1G44318), HEMB1 (AT1G69740).
Step 5: Porphobilinogen <=> Hydroxymethylbilane. 4 Porphobilinogen + H2O <=> Hydroxymethylbilane + 4 Ammonia (R00084, EC 2.5.1.61). Catalysed by hydroxymethylbilane synthase: HEMC (AT5G08280).
Step 6: Hydroxymethylbilane <=> Uroporphyrinogen III. Hydroxymethylbilane <=> Uroporphyrinogen III + H2O (R03165, EC 4.2.1.75). Catalysed by uroporphyrinogen-III synthase: HEMD (AT2G26540).
Step 7: Uroporphyrinogen III <=> Coproporphyrinogen III. Uroporphyrinogen III <=> Coproporphyrinogen III + 4 CO2 (R03197, EC 4.1.1.37). Catalysed by uroporphyrinogen decarboxylase: HEME2 (AT2G40490), HEME1 (AT3G14930).
Step 8: Coproporphyrinogen III <=> Protoporphyrinogen IX. Coproporphyrinogen III + Oxygen <=> Protoporphyrinogen IX + 2 CO2 + 2 H2O (R03220, EC 1.3.3.3). Catalysed by coproporphyrinogen III oxidase: LIN2 (AT1G03475), hemf2 (AT4G03205).
Step 9: Protoporphyrinogen IX <=> Protoporphyrin. Protoporphyrinogen IX + 3 Oxygen <=> Protoporphyrin + 3 Hydrogen peroxide (R03222, EC 1.3.3.4). Catalysed by protoporphyrinogen/coproporphyrinogen III oxidase: PPOX (AT4G01690), HEMG2 (AT5G14220).
Step 10: Protoporphyrin <=> Heme. Protoporphyrin + Fe2+ <=> Heme + 2 H+ (R00310, EC 4.98.1.1). Catalysed by protoporphyrin/coproporphyrin ferrochelatase: FC2 (AT2G30390), FC1 (AT5G26030).

Reaction sequence 20 (genes listed for only part of it)
Step 1: Chorismate <=> Isochorismate (R01717, EC 5.4.4.2). Catalysed by menaquinone-specific isochorismate synthase: ICS2 (AT1G18870), EDS16 (AT1G74710); isochorismate synthase / 2-succinyl-5-enolpyruvyl-6-hydroxy-3-cyclohexene-1-carboxylate synthase / 2-succinyl-6-hydroxy-2,4-cyclohexadiene-1-carboxylate synthase / o-succinylbenzoate synthase: PHYLLO (AT1G68890).
Step 2: Isochorismate <=> 2-Succinyl-5-enolpyruvyl-6-hydroxy-3-cyclohexene-1-carboxylate. Isochorismate + 2-Oxoglutarate <=> 2-Succinyl-5-enolpyruvyl-6-hydroxy-3-cyclohexene-1-carboxylate + CO2 (R08165, EC 2.2.1.9). Catalysed by isochorismate synthase / 2-succinyl-5-enolpyruvyl-6-hydroxy-3-cyclohexene-1-carboxylate synthase / 2-succinyl-6-hydroxy-2,4-cyclohexadiene-1-carboxylate synthase / o-succinylbenzoate synthase: PHYLLO.
Step 3: 2-Succinyl-5-enolpyruvyl-6-hydroxy-3-cyclohexene-1-carboxylate <=> (1R,6R)-6-Hydroxy-2-succinylcyclohexa-2,4-diene-1-carboxylate. 2-Succinyl-5-enolpyruvyl-6-hydroxy-3-cyclohexene-1-carboxylate <=> (1R,6R)-6-Hydroxy-2-succinylcyclohexa-2,4-diene-1-carboxylate + Pyruvate (R08166, EC 4.2.99.20). Catalysed by isochorismate synthase / 2-succinyl-5-enolpyruvyl-6-hydroxy-3-cyclohexene-1-carboxylate synthase / 2-succinyl-6-hydroxy-2,4-cyclohexadiene-1-carboxylate synthase / o-succinylbenzoate synthase: PHYLLO.
Step 4: (1R,6R)-6-Hydroxy-2-succinylcyclohexa-2,4-diene-1-carboxylate <=> 2-Succinylbenzoate. 2-Succinylbenzoate + H2O <=> (1R,6R)-6-Hydroxy-2-succinylcyclohexa-2,4-diene-1-carboxylate (R04031, EC 4.2.1.113). Catalysed by isochorismate synthase / 2-succinyl-5-enolpyruvyl-6-hydroxy-3-cyclohexene-1-carboxylate synthase / 2-succinyl-6-hydroxy-2,4-cyclohexadiene-1-carboxylate synthase / o-succinylbenzoate synthase: PHYLLO.
Step 5: 2-Succinylbenzoate <=> 2-Succinylbenzoyl-CoA. ATP + 2-Succinylbenzoate + CoA <=> AMP + Diphosphate + 2-Succinylbenzoyl-CoA (R04030, EC 6.2.1.26). Catalysed by o-succinylbenzoate---CoA ligase: AAE14 (AT1G30520).
Step 6: 2-Succinylbenzoyl-CoA <=> 1,4-Dihydroxy-2-naphthoyl-CoA. 2-Succinylbenzoyl-CoA <=> 1,4-Dihydroxy-2-naphthoyl-CoA + H2O (R07263, EC 4.1.3.36). Catalysed by naphthoate synthase: ECHID (AT1G60550).
Step 7: 1,4-Dihydroxy-2-naphthoyl-CoA <=> 1,4-Dihydroxy-2-naphthoate. 1,4-Dihydroxy-2-naphthoyl-CoA + H2O <=> 1,4-Dihydroxy-2-naphthoate + CoA (R07262, EC 3.1.2.28). Catalysed by 1,4-dihydroxy-2-naphthoyl-CoA hydrolase: DHNAT1 (AT1G48320), DHNAT2 (AT5G48950).
Step 8: 1,4-Dihydroxy-2-naphthoate <=> 2-Carboxy-1,4-naphthoquinone. Reaction R12254. No gene is listed for this step.
Step 9: 2-Carboxy-1,4-naphthoquinone + Phytyl diphosphate <=> 2-Phytyl-1,4-naphthoquinone. Phytyl diphosphate + 2-Carboxy-1,4-naphthoquinone <=> 2-Phytyl-1,4-naphthoquinone + Diphosphate + CO2 (R12255, EC 2.5.1.130). Catalysed by 2-carboxy-1,4-naphthoquinone phytyltransferase: ABC4 (AT1G60600).
Step 10: 2-Phytyl-1,4-naphthoquinone <=> Demethylphylloquinol. 2-Phytyl-1,4-naphthoquinone + NADPH + H+ <=> Demethylphylloquinol + NADP+ (R11061, EC 1.6.5.12). Catalysed by demethylphylloquinone reductase: NDC1 (AT5G08740).
Step 11: Demethylphylloquinol <=> Phylloquinol. Demethylphylloquinol + S-Adenosyl-L-methionine <=> Phylloquinol + S-Adenosyl-L-homocysteine (R04994, EC 2.1.1.329). Catalysed by demethylphylloquinol methyltransferase: MENG (AT1G23360).

Reaction sequence 21
Step 1: GTP <=> 2,5-Diamino-6-(5-phospho-D-ribosylamino)pyrimidin-4(3H)-one. GTP + 4 H2O <=> Formate + 2,5-Diamino-6-(5-phospho-D-ribosylamino)pyrimidin-4(3H)-one + 2 Orthophosphate (R00425, EC 3.5.4.25). Catalysed by 3,4-dihydroxy 2-butanone 4-phosphate synthase / GTP cyclohydrolase II: RIBA2 (AT2G22450), RIBA3 (AT5G59750), GCH (AT5G64300).
Step 2: 2,5-Diamino-6-(5-phospho-D-ribosylamino)pyrimidin-4(3H)-one <=> 5-Amino-6-(5'-phosphoribosylamino)uracil. 2,5-Diamino-6-(5-phospho-D-ribosylamino)pyrimidin-4(3H)-one + H2O <=> 5-Amino-6-(5'-phosphoribosylamino)uracil + Ammonia (R03459, EC 3.5.4.26). Catalysed by diaminohydroxyphosphoribosylaminopyrimidine deaminase / 5-amino-6-(5-phosphoribosylamino)uracil reductase: PHS1 (AT3G47390), PyrD (AT4G20960).
Step 3: 5-Amino-6-(5'-phosphoribosylamino)uracil <=> 5-Amino-6-(5'-phospho-D-ribitylamino)uracil. 5-Amino-6-(5'-phospho-D-ribitylamino)uracil + NADP+ <=> 5-Amino-6-(5'-phosphoribosylamino)uracil + NADPH + H+ (R03458, EC 1.1.1.193). Catalysed by diaminohydroxyphosphoribosylaminopyrimidine deaminase / 5-amino-6-(5-phosphoribosylamino)uracil reductase: PHS1, PyrD.

Name of this pathway: Metabolic pathways - Arabidopsis thaliana (thale cress)
KEGG pathway ath01100
